mycolic acid synthesis|Fatty Acid Biosynthesis FASII in an organism or community that the file does not name
Subsystem of MEint10152Balanced (celawson87/reverseEcology), a genome-scale metabolic model of an organism or community that the file does not name. It holds 65 reactions and 7 genes.

1. 10-methyl-3-oxo-undecanoyl-ACP:NADP+ oxidoreductase (rxn05422), EC 1.1.1.0
   H+ + NADPH + 10-methyl-3-oxo-undecanoyl-ACP <=> NADP + 10-methyl-3-hydroxy-undecanoyl-ACP  (cytoplasm)
   Genes: kb|g.236126.CDS.841 or kb|g.236126.CDS.127 or kb|g.236126.CDS.202 or kb|g.236126.CDS.157

2. 10-methyl-trans-undec-2-enoyl-ACP:NAD+ oxidoreductase (A-specific) (rxn05448), EC 1.3.1.0
   H+ + NADH + 10-methyl-trans-undec-2-enoyl-ACP => NAD + 10-methyl-undecanoyl-ACP  (cytoplasm)
   Genes: kb|g.236126.CDS.842

3. Hexadecanoyl-[acyl-carrier protein]:malonyl-CoA (rxn05328), EC 1.3.1.9, 2.3.1.86
   NAD + hexadecanoyl-acp => H+ + NADH + (2E)-Hexadecenoyl-[acp]  (cytoplasm)
   Genes: kb|g.236126.CDS.842

4. 10-methyl-3-oxo-dodecanoyl-ACP:NADP+ oxidoreductase (rxn05372), EC 1.1.1.0
   H+ + NADPH + 10-methyl-3-oxo-dodecanoyl-ACP <=> NADP + 10-methyl-3-hydroxy-dodecanoyl-ACP  (cytoplasm)
   Genes: kb|g.236126.CDS.841 or kb|g.236126.CDS.127 or kb|g.236126.CDS.202 or kb|g.236126.CDS.157

5. (3R)-3-Hydroxyoctanoyl-[acyl-carrier-protein]:NADP+ oxidoreductase (rxn05341), EC 1.1.1.100, 2.3.1.85, 2.3.1.86
   NADP + (R)-3-Hydroxyoctanoyl-[acyl-carrier protein] <=> H+ + NADPH + 3-oxooctanoyl-acp  (cytoplasm)
   Genes: kb|g.236126.CDS.841 or kb|g.236126.CDS.127 or kb|g.236126.CDS.202 or kb|g.236126.CDS.157

6. 12-methyl-3-oxo-tetra-decanoyl-ACP:NADP+ oxidoreductase (rxn05376), EC 1.1.1.0
   H+ + NADPH + 12-methyl-3-oxo-tetra-decanoyl-ACP <=> NADP + 12-methyl-3-hydroxy-tetra-decanoyl-ACP  (cytoplasm)
   Genes: kb|g.236126.CDS.841 or kb|g.236126.CDS.127 or kb|g.236126.CDS.202 or kb|g.236126.CDS.157

7. (3R)-3-Hydroxytetradecanoyl-[acyl-carrier-protein]:NADP+ (rxn05342), EC 1.1.1.100, 2.3.1.85, 2.3.1.86
   NADP + HMA <=> H+ + NADPH + 3-oxotetradecanoyl-acp  (cytoplasm)
   Genes: kb|g.236126.CDS.841 or kb|g.236126.CDS.127 or kb|g.236126.CDS.202 or kb|g.236126.CDS.157

8. 12-methyl-trans-tetra-dec-2-enoyl-ACP:NAD+ oxidoreductase (A-specific) (rxn05437), EC 1.3.1.0
   H+ + NADH + 12-methyl-trans-tetra-dec-2-enoyl-ACP => NAD + 12-methyl-tetra-decanoyl-ACP  (cytoplasm)
   Genes: kb|g.236126.CDS.842

9. 12-methyl-tetra-decanoyl-ACP:[acyl-carrier-protein] transferase (rxn05451), EC 2.3.1.0
   CoA + 12-methyl-tetra-decanoyl-ACP <=> ACP + fa4coa  (cytoplasm)
   Genes: kb|g.236126.CDS.197 or kb|g.236126.CDS.937

10. 2-methylpropionyl-CoA:[acyl-carrier-protein] transferase (rxn05408), EC 2.3.1.0
   ACP + Isobutyryl-CoA <=> CoA + isobutyryl-ACP  (cytoplasm)
   Genes: kb|g.236126.CDS.197 or kb|g.236126.CDS.937

11. hexadecanoyl-ACP:[acyl-carrier-protein] transferase (rxn05458), EC 2.3.1.2
   CoA + hexadecanoyl-acp <=> ACP + Palmitoyl-CoA  (cytoplasm)
   Genes: kb|g.236126.CDS.197 or kb|g.236126.CDS.937

12. 13-methyl-tetra-decanoyl-ACP:[acyl-carrier-protein] transferase (rxn05453), EC 2.3.1.0
   CoA + 13-methyl-tetra-decanoyl-ACP <=> ACP + fa3coa  (cytoplasm)
   Genes: kb|g.236126.CDS.197 or kb|g.236126.CDS.937

13. malonyl-ACP:[acyl-carrier-protein] transferase (rxn05465), EC 2.3.1.0, 2.3.1.39, 2.3.1.85, 2.3.1.86
   ACP + Malonyl-CoA <=> CoA + Malonyl-acyl-carrierprotein-  (cytoplasm)
   Genes: kb|g.236126.CDS.197 or kb|g.236126.CDS.937

14. 14-methyl-hexa-decanoyl-ACP:[acyl-carrier-protein] transferase (rxn05452), EC 2.3.1.0
   CoA + 14-methyl-hexa-decanoyl-ACP <=> fa12coa + ACP  (cytoplasm)
   Genes: kb|g.236126.CDS.197 or kb|g.236126.CDS.937

15. stearyl-ACP:[acyl-carrier-protein] transferase (rxn05459), EC 2.3.1.3
   CoA + Octodecanoyl-ACP <=> ACP + strcoa  (cytoplasm)
   Genes: kb|g.236126.CDS.197 or kb|g.236126.CDS.937

16. 3-methylbutanoyl-CoA:[acyl-carrier-protein] transferase (rxn05383), EC 2.3.1.0
   ACP + Isovaleryl-CoA <=> CoA + isovaleryl-ACP  (cytoplasm)
   Genes: kb|g.236126.CDS.197 or kb|g.236126.CDS.937

17. 14-methyl-pentadecanoyl-ACP:[acyl-carrier-protein] transferase (rxn05456), EC 2.3.1.0
   CoA + 14-methyl-pentadecanoyl-ACP <=> ACP + fa6coa  (cytoplasm)
   Genes: kb|g.236126.CDS.197 or kb|g.236126.CDS.937

18. 12-methyl-tridecanoyl-ACP:[acyl-carrier-protein] transferase (rxn05455), EC 2.3.1.0
   CoA + 12-methyl-tridecanoyl-ACP <=> ACP + fa1coa  (cytoplasm)
   Genes: kb|g.236126.CDS.197 or kb|g.236126.CDS.937

19. 2-methylbutanoyl-CoA:[acyl-carrier-protein] transferase (rxn05358), EC 2.3.1.0
   ACP + 2-Methylbutyryl-CoA <=> CoA + 2-methylbutyryl-ACP  (cytoplasm)
   Genes: kb|g.236126.CDS.197 or kb|g.236126.CDS.937

20. tetradecanoyl-ACP:[acyl-carrier-protein] transferase (rxn05457), EC 2.3.1.1
   CoA + Myristoyl-ACP <=> ACP + Myristoyl-CoA  (cytoplasm)
   Genes: kb|g.236126.CDS.197 or kb|g.236126.CDS.937

21. 15-methyl-hexa-decanoyl-ACP:[acyl-carrier-protein] transferase (rxn05454), EC 2.3.1.0
   CoA + 15-methyl-hexa-decanoyl-ACP <=> ACP + fa11coa  (cytoplasm)
   Genes: kb|g.236126.CDS.197 or kb|g.236126.CDS.937

22. Dodecanoyl-[acyl-carrier protein]:malonyl-CoA (rxn05324), EC 1.3.1.9, 2.3.1.86
   NAD + Dodecanoyl-ACP => H+ + NADH + (2E)-Dodecenoyl-[acp]  (cytoplasm)
   Genes: kb|g.236126.CDS.842

23. trans-Octodec-2-enoyl-ACP:NAD+ oxidoreductase (A-specific) (rxn05464), EC 1.3.1.0
   H+ + NADH + trans-Octodec-2-enoyl-ACP => NAD + Octodecanoyl-ACP  (cytoplasm)
   Genes: kb|g.236126.CDS.842

24. Butyryl-[acyl-carrier protein]:malonyl-CoA (rxn05322), EC 1.3.1.9, 2.3.1.86
   NAD + Butyryl-ACP => H+ + NADH + But-2-enoyl-[acyl-carrier protein]  (cytoplasm)
   Genes: kb|g.236126.CDS.842

25. (3R)-3-Hydroxyhexanoyl-[acyl-carrier-protein]:NADP+ oxidoreductase (rxn05337), EC 1.1.1.100, 2.3.1.85, 2.3.1.86
   NADP + D-3-Hydroxyhexanoyl-[acp] <=> H+ + NADPH + 3-Oxohexanoyl-[acp]  (cytoplasm)
   Genes: kb|g.236126.CDS.841 or kb|g.236126.CDS.127 or kb|g.236126.CDS.202 or kb|g.236126.CDS.157

26. 5-methyl-3-oxo-hexanoyl-ACP:NADP+ oxidoreductase (rxn05385), EC 1.1.1.0
   H+ + NADPH + 5-methyl-3-oxo-hexanoyl-ACP <=> NADP + 5-methyl-3-hydroxy-hexanoyl-ACP  (cytoplasm)
   Genes: kb|g.236126.CDS.841 or kb|g.236126.CDS.127 or kb|g.236126.CDS.202 or kb|g.236126.CDS.157

27. 13-methyl-trans-tetra-dec-2-enoyl-ACP:NAD+ oxidoreductase (A-specific) (rxn05443), EC 1.3.1.0
   H+ + NADH + 13-methyl-trans-tetra-dec-2-enoyl-ACP => NAD + 13-methyl-tetra-decanoyl-ACP  (cytoplasm)
   Genes: kb|g.236126.CDS.842

28. 6-methyl-trans-oct-2-enoyl-ACP:NAD+ oxidoreductase (A-specific) (rxn05434), EC 1.3.1.0
   H+ + NADH + 6-methyl-trans-oct-2-enoyl-ACP => NAD + 6-methyl-octanoyl-ACP  (cytoplasm)
   Genes: kb|g.236126.CDS.842

29. 10-methyl-trans-dodec-2-enoyl-ACP:NAD+ oxidoreductase (A-specific) (rxn05436), EC 1.3.1.0
   H+ + NADH + 10-methyl-trans-dodec-2-enoyl-ACP => NAD + 10-methyl-dodecanoyl-ACP  (cytoplasm)
   Genes: kb|g.236126.CDS.842

30. 11-methyl-3-oxo-dodecanoyl-ACP:NADP+ oxidoreductase (rxn05397), EC 1.1.1.0
   H+ + NADPH + 11-methyl-3-oxo-dodecanoyl-ACP <=> NADP + 11-methyl-3-hydroxy-dodecanoyl-ACP  (cytoplasm)
   Genes: kb|g.236126.CDS.841 or kb|g.236126.CDS.127 or kb|g.236126.CDS.202 or kb|g.236126.CDS.157

31. (3R)-3-Hydroxydodecanoyl-[acyl-carrier-protein]:NADP+ oxidoreductase (rxn05340), EC 1.1.1.100, 2.3.1.85, 2.3.1.86
   NADP + D-3-Hydroxydodecanoyl-[acp] <=> H+ + NADPH + 3-oxododecanoyl-acp  (cytoplasm)
   Genes: kb|g.236126.CDS.841 or kb|g.236126.CDS.127 or kb|g.236126.CDS.202 or kb|g.236126.CDS.157

32. 3-Hydroxyoctodecanoyl-ACP:NADP+ oxidoreductase (rxn05461), EC 1.1.1.0
   H+ + NADPH + 3-Oxooctodecanoyl-ACP <=> NADP + 3-Hydroxyoctodecanoyl-ACP  (cytoplasm)
   Genes: kb|g.236126.CDS.841 or kb|g.236126.CDS.127 or kb|g.236126.CDS.202 or kb|g.236126.CDS.157

33. 8-methyl-3-oxo-decanoyl-ACP:NADP+ oxidoreductase (rxn05368), EC 1.1.1.0
   H+ + NADPH + 8-methyl-3-oxo-decanoyl-ACP <=> NADP + 8-methyl-3-hydroxy-decanoyl-ACP  (cytoplasm)
   Genes: kb|g.236126.CDS.841 or kb|g.236126.CDS.127 or kb|g.236126.CDS.202 or kb|g.236126.CDS.157

34. 8-methyl-3-oxo-nonanoyl-ACP:NADP+ oxidoreductase (rxn05418), EC 1.1.1.0
   H+ + NADPH + 8-methyl-3-oxo-nonanoyl-ACP <=> NADP + 8-methyl-3-hydroxy-nonanoyl-ACP  (cytoplasm)
   Genes: kb|g.236126.CDS.841 or kb|g.236126.CDS.127 or kb|g.236126.CDS.202 or kb|g.236126.CDS.157

35. 9-methyl-3-oxo-decanoyl-ACP:NADP+ oxidoreductase (rxn05393), EC 1.1.1.0
   H+ + NADPH + 9-methyl-3-oxo-decanoyl-ACP <=> NADP + 9-methyl-3-hydroxy-decanoyl-ACP  (cytoplasm)
   Genes: kb|g.236126.CDS.841 or kb|g.236126.CDS.127 or kb|g.236126.CDS.202 or kb|g.236126.CDS.157

36. 7-methyl-trans-oct-2-enoyl-ACP:NAD+ oxidoreductase (A-specific) (rxn05440), EC 1.3.1.0
   H+ + NADH + 7-methyl-trans-oct-2-enoyl-ACP => NAD + 7-methyl-octanoyl-ACP  (cytoplasm)
   Genes: kb|g.236126.CDS.842

37. 15-methyl-trans-hexa-dec-2-enoyl-ACP:NAD+ oxidoreductase (A-specific) (rxn05444), EC 1.3.1.0
   H+ + NADH + 15-methyl-trans-hexa-dec-2-enoyl-ACP => NAD + 15-methyl-hexa-decanoyl-ACP  (cytoplasm)
   Genes: kb|g.236126.CDS.842

38. 4-methyl-trans-hex-2-enoyl-ACP:NAD+ oxidoreductase (A-specific) (rxn05433), EC 1.3.1.0
   H+ + NADH + 4-methyl-trans-hex-2-enoyl-ACP => NAD + 4-methyl-hexanoyl-ACP  (cytoplasm)
   Genes: kb|g.236126.CDS.842

39. (3R)-3-Hydroxypalmitoyl-[acyl-carrier-protein]:NADP+ oxidoreductase (rxn05336), EC 1.1.1.100, 2.3.1.85, 2.3.1.86
   NADP + R-3-hydroxypalmitoyl-acyl-carrierprotein- <=> H+ + NADPH + 3-oxohexadecanoyl-acp  (cytoplasm)
   Genes: kb|g.236126.CDS.841 or kb|g.236126.CDS.127 or kb|g.236126.CDS.202 or kb|g.236126.CDS.157

40. Octanoyl-[acyl-carrier protein]:malonyl-CoA (rxn05325), EC 1.3.1.9, 2.3.1.86
   NAD + Octanoyl-ACP => H+ + NADH + (2E)-Octenoyl-[acp]  (cytoplasm)
   Genes: kb|g.236126.CDS.842

41. 12-methyl-trans-tridec-2-enoyl-ACP:NAD+ oxidoreductase (A-specific) (rxn05449), EC 1.3.1.0
   H+ + NADH + 12-methyl-trans-tridec-2-enoyl-ACP => NAD + 12-methyl-tridecanoyl-ACP  (cytoplasm)
   Genes: kb|g.236126.CDS.842

42. Tetradecanoyl-[acyl-carrier protein]:malonyl-CoA (rxn05323), EC 1.3.1.9, 2.3.1.86
   NAD + Myristoyl-ACP => H+ + NADH + (2E)-Tetradecenoyl-[acp]  (cytoplasm)
   Genes: kb|g.236126.CDS.842

43. 9-methyl-trans-dec-2-enoyl-ACP:NAD+ oxidoreductase (A-specific) (rxn05441), EC 1.3.1.0
   H+ + NADH + 9-methyl-trans-dec-2-enoyl-ACP => NAD + 9-methyl-decanoyl-ACP  (cytoplasm)
   Genes: kb|g.236126.CDS.842

44. 12-methyl-3-oxo-tridecanoyl-ACP:NADP+ oxidoreductase (rxn05426), EC 1.1.1.0
   H+ + NADPH + 12-methyl-3-oxo-tridecanoyl-ACP <=> NADP + 12-methyl-3-hydroxy-tridecanoyl-ACP  (cytoplasm)
   Genes: kb|g.236126.CDS.841 or kb|g.236126.CDS.127 or kb|g.236126.CDS.202 or kb|g.236126.CDS.157

45. 6-methyl-3-oxo-octanoyl-ACP:NADP+ oxidoreductase (rxn05364), EC 1.1.1.0
   H+ + NADPH + 6-methyl-3-oxo-octanoyl-ACP <=> NADP + 6-methyl-3-hydroxy-octanoyl-ACP  (cytoplasm)
   Genes: kb|g.236126.CDS.841 or kb|g.236126.CDS.127 or kb|g.236126.CDS.202 or kb|g.236126.CDS.157

46. 14-methyl-3-oxo-pentadecanoyl-ACP:NADP+ oxidoreductase (rxn05430), EC 1.1.1.0
   H+ + NADPH + 14-methyl-3-oxo-pentadecanoyl-ACP <=> NADP + 14-methyl-3-hydroxy-pentadecanoyl-ACP  (cytoplasm)
   Genes: kb|g.236126.CDS.841 or kb|g.236126.CDS.127 or kb|g.236126.CDS.202 or kb|g.236126.CDS.157

47. 4-methyl-trans-pent-2-enoyl-ACP:NAD+ oxidoreductase (A-specific) (rxn05445), EC 1.3.1.0
   H+ + NADH + 4-methyl-trans-pent-2-enoyl-ACP => NAD + 4-methyl-pentanoyl-ACP  (cytoplasm)
   Genes: kb|g.236126.CDS.842

48. 6-methyl-trans-hept-2-enoyl-ACP:NAD+ oxidoreductase (A-specific) (rxn05446), EC 1.3.1.0
   H+ + NADH + 6-methyl-trans-hept-2-enoyl-ACP => NAD + 6-methyl-heptanoyl-ACP  (cytoplasm)
   Genes: kb|g.236126.CDS.842

49. 8-methyl-trans-dec-2-enoyl-ACP:NAD+ oxidoreductase (A-specific) (rxn05435), EC 1.3.1.0
   H+ + NADH + 8-methyl-trans-dec-2-enoyl-ACP => NAD + 8-methyl-decanoyl-ACP  (cytoplasm)
   Genes: kb|g.236126.CDS.842

50. 4-methyl-3-oxo-pentanoyl-ACP:NADP+ oxidoreductase (rxn05410), EC 1.1.1.0
   H+ + NADPH + 4-methyl-3-oxo-pentanoyl-ACP <=> NADP + 4-methyl-3-hydroxy-pentanoyl-ACP  (cytoplasm)
   Genes: kb|g.236126.CDS.841 or kb|g.236126.CDS.127 or kb|g.236126.CDS.202 or kb|g.236126.CDS.157

51. Hexanoyl-[acyl-carrier protein]:malonyl-CoA (rxn05326), EC 1.3.1.9, 2.3.1.86
   NAD + Hexanoyl-ACP => H+ + NADH + (2E)-Hexenoyl-[acp]  (cytoplasm)
   Genes: kb|g.236126.CDS.842

52. 5-methyl-trans-hex-2-enoyl-ACP:NAD+ oxidoreductase (A-specific) (rxn05439), EC 1.3.1.0
   H+ + NADH + 5-methyl-trans-hex-2-enoyl-ACP => NAD + 5-methyl-hexanoyl-ACP  (cytoplasm)
   Genes: kb|g.236126.CDS.842

53. (3R)-3-Hydroxybutanoyl-[acyl-carrier protein]:NADP+ oxidoreductase (rxn05339), EC 1.1.1.100, 2.3.1.85, 2.3.1.86
   NADP + (R)-3-Hydroxybutanoyl-[acyl-carrier protein] <=> H+ + NADPH + Acetoacetyl-ACP  (cytoplasm)
   Genes: kb|g.236126.CDS.841 or kb|g.236126.CDS.127 or kb|g.236126.CDS.202 or kb|g.236126.CDS.157

54. 13-methyl-3-oxo-tetra-decanoyl-ACP:NADP+ oxidoreductase (rxn05401), EC 1.1.1.0
   H+ + NADPH + 13-methyl-3-oxo-tetra-decanoyl-ACP <=> NADP + 13-methyl-3-hydroxy-tetra-decanoyl-ACP  (cytoplasm)
   Genes: kb|g.236126.CDS.841 or kb|g.236126.CDS.127 or kb|g.236126.CDS.202 or kb|g.236126.CDS.157

55. (3R)-3-Hydroxydecanoyl-[acyl-carrier-protein]:NADP+ oxidoreductase (rxn05338), EC 1.1.1.100, 2.3.1.85, 2.3.1.86
   NADP + (R)-3-Hydroxydecanoyl-[acyl-carrier protein] <=> H+ + NADPH + 3-oxodecanoyl-acp  (cytoplasm)
   Genes: kb|g.236126.CDS.841 or kb|g.236126.CDS.127 or kb|g.236126.CDS.202 or kb|g.236126.CDS.157

56. 11-methyl-trans-dodec-2-enoyl-ACP:NAD+ oxidoreductase (A-specific) (rxn05442), EC 1.3.1.0
   H+ + NADH + 11-methyl-trans-dodec-2-enoyl-ACP => NAD + 11-methyl-dodecanoyl-ACP  (cytoplasm)
   Genes: kb|g.236126.CDS.842

57. 8-methyl-trans-non-2-enoyl-ACP:NAD+ oxidoreductase (A-specific) (rxn05447), EC 1.3.1.0
   H+ + NADH + 8-methyl-trans-non-2-enoyl-ACP => NAD + 8-methyl-nonanoyl-ACP  (cytoplasm)
   Genes: kb|g.236126.CDS.842

58. 4-methyl-3-oxo-hexanoyl-ACP:NADP+ oxidoreductase (rxn05360), EC 1.1.1.0
   H+ + NADPH + 4-methyl-3-oxo-hexanoyl-ACP <=> NADP + 4-methyl-3-hydroxy-hexanoyl-ACP  (cytoplasm)
   Genes: kb|g.236126.CDS.841 or kb|g.236126.CDS.127 or kb|g.236126.CDS.202 or kb|g.236126.CDS.157

59. 14-methyl-trans-hexa-dec-2-enoyl-ACP:NAD+ oxidoreductase (A-specific) (rxn05438), EC 1.3.1.0
   H+ + NADH + 14-methyl-trans-hexa-dec-2-enoyl-ACP => NAD + 14-methyl-hexa-decanoyl-ACP  (cytoplasm)
   Genes: kb|g.236126.CDS.842

60. 6-methyl-3-oxo-heptanoyl-ACP:NADP+ oxidoreductase (rxn05414), EC 1.1.1.0
   H+ + NADPH + 6-methyl-3-oxo-heptanoyl-ACP <=> NADP + 6-methyl-3-hydroxy-heptanoyl-ACP  (cytoplasm)
   Genes: kb|g.236126.CDS.841 or kb|g.236126.CDS.127 or kb|g.236126.CDS.202 or kb|g.236126.CDS.157

61. 15-methyl-3-oxo-hexa-decanoyl-ACP:NADP+ oxidoreductase (rxn05405), EC 1.1.1.0
   H+ + NADPH + 15-methyl-3-oxo-hexa-decanoyl-ACP <=> NADP + 15-methyl-3-hydroxy-hexa-decanoyl-ACP  (cytoplasm)
   Genes: kb|g.236126.CDS.841 or kb|g.236126.CDS.127 or kb|g.236126.CDS.202 or kb|g.236126.CDS.157

62. Decanoyl-[acyl-carrier protein]:malonyl-CoA (rxn05327), EC 1.3.1.9, 2.3.1.86
   NAD + Decanoyl-ACP => H+ + NADH + (2E)-Decenoyl-[acp]  (cytoplasm)
   Genes: kb|g.236126.CDS.842

63. 14-methyl-trans-pentadec-2-enoyl-ACP:NAD+ oxidoreductase (A-specific) (rxn05450), EC 1.3.1.0
   H+ + NADH + 14-methyl-trans-pentadec-2-enoyl-ACP => NAD + 14-methyl-pentadecanoyl-ACP  (cytoplasm)
   Genes: kb|g.236126.CDS.842

64. 7-methyl-3-oxo-octanoyl-ACP:NADP+ oxidoreductase (rxn05389), EC 1.1.1.0
   H+ + NADPH + 7-methyl-3-oxo-octanoyl-ACP <=> NADP + 7-methyl-3-hydroxy-octanoyl-ACP  (cytoplasm)
   Genes: kb|g.236126.CDS.841 or kb|g.236126.CDS.127 or kb|g.236126.CDS.202 or kb|g.236126.CDS.157

65. 14-methyl-3-oxo-hexa-decanoyl-ACP:NADP+ oxidoreductase (rxn05380), EC 1.1.1.0
   H+ + NADPH + 14-methyl-3-oxo-hexa-decanoyl-ACP <=> NADP + 14-methyl-3-hydroxy-hexa-decanoyl-ACP  (cytoplasm)
   Genes: kb|g.236126.CDS.841 or kb|g.236126.CDS.127 or kb|g.236126.CDS.202 or kb|g.236126.CDS.157